AGORA2 Salmonella enterica subsp enterica serovar Enteritidis str 58 6482: Fatty acid oxidation
Organism: Salmonella enterica subsp enterica serovar Enteritidis str 58 6482
10 reactions and 7 genes.

1. acetyl-CoA C-acyltransferase (butanoyl-CoA) (r), EC 2.3.1.16
   Acetyl-CoA + Butanoyl-CoA <-> 3-Oxohexanoyl-CoA + Coenzyme A  (cytosol)
   Genes: (SEEE6482_RS25635 or SEEE6482_RS26670) or (SEEE6482_RS36295 or SEEE6482_RS26670 or SEEE6482_RS25635)
   MetaNetX MNXR343

2. acetyl-CoA C-acyltransferase (hexanoyl-CoA) (r), EC 2.3.1.16
   Acetyl-CoA + Hexanoyl-CoA (n-C6:0CoA) <-> 3-Oxooctanoyl-CoA + Coenzyme A  (cytosol)
   Genes: SEEE6482_RS26670 or SEEE6482_RS25635
   MetaNetX MNXR344

3. acetyl-CoA C-acyltransferase (octanoyl-CoA) (r), EC 2.3.1.16
   Acetyl-CoA + Octanoyl-CoA (n-C8:0CoA) <-> 3-Oxodecanoyl-CoA + Coenzyme A  (cytosol)
   Genes: SEEE6482_RS25635 or SEEE6482_RS26670
   MetaNetX MNXR345

4. acetyl-CoA C-acyltransferase (decanoyl-CoA) (r), EC 2.3.1.16
   Acetyl-CoA + Decanoyl-CoA (n-C10:0CoA) <-> 3-Oxododecanoyl-CoA + Coenzyme A  (cytosol)
   Genes: SEEE6482_RS26670 or SEEE6482_RS25635
   MetaNetX MNXR346

5. acetyl-CoA C-acyltransferase (dodecanoyl-CoA) (r), EC 2.3.1.16
   Acetyl-CoA + Dodecanoyl-CoA (n-C12:0CoA) <-> 3-Oxotetradecanoyl-CoA + Coenzyme A  (cytosol)
   Genes: SEEE6482_RS26670 or SEEE6482_RS25635
   MetaNetX MNXR347

6. acetyl-CoA C-acyltransferase (tetradecanoyl-CoA) (r), EC 2.3.1.16
   Acetyl-CoA + Tetradecanoyl-CoA (n-C14:0CoA) <-> 3-oxopalmitoyl-CoA(4-) + Coenzyme A  (cytosol)
   Genes: SEEE6482_RS26670 or SEEE6482_RS25635
   MetaNetX MNXR348

7. Acetyl Coenzyme A Acp Transacylase, EC 2.3.1.38
   acyl carrier protein + Acetyl-CoA <-> Acetyl-ACP + Coenzyme A  (cytosol)
   Genes: SEEE6482_RS31075 and SEEE6482_RS31055
   MetaNetX MNXR35617

8. Butyrobetainyl-CoA conversion to crotonobetainyl-CoA
   gamma-butyrobetainyl-CoA + Nicotinamide adenine dinucleotide <-> crotonobetainyl-CoA + proton + Nicotinamide adenine dinucleotide - reduced  (cytosol)

9. crotonobetainyl-CoA: carnitine CoA transferase, EC 2.8.3.21
   L-Carnitine + crotonobetainyl-CoA <-> L-Carnitinyl-CoA + crotonobetaine  (cytosol)
   Genes: SEEE6482_RS34815
   MetaNetX MNXR94174

10. Malonyl Coenzyme A-Acp Transacylase, EC 2.3.1.85
   acyl carrier protein + Malonyl-CoA <-> Coenzyme A + Malonyl-[acyl-carrier protein]  (cytosol)
   Genes: SEEE6482_RS31070
   MetaNetX MNXR35619

Genes: SEEE6482_RS25635, SEEE6482_RS26670, SEEE6482_RS36295, SEEE6482_RS31075, SEEE6482_RS31055, SEEE6482_RS34815, SEEE6482_RS31070